Glutathione metabolism in Dyadobacter fermentans DSM 18053
Subsystem of KBase model GCF_000023125.1, a genome-scale metabolic model of Dyadobacter fermentans DSM 18053. It holds 3 reactions and 10 genes.
The model file names no subsystems; reactions are grouped by the subsystem or pathway that their identifiers have in BiGG, VMH, KEGG or MetaCyc, so a group may be only a fragment of its pathway.

- H2O2 + 2 GSH -> 2 H2O + Oxidized glutathione in the cytosol. Glutathione:hydrogen-peroxide oxidoreductase (EC 1.11.1.9), encoded by DFER_RS13235.
- H2O + GSH <-> L-Glutamate + Cys-Gly in the cytosol. glutathione gamma-glutamylaminopeptidase (EC 2.3.2.2, 3.4.19.13), encoded by DFER_RS19590 and DFER_RS26310.
- H2O + Cys-Gly <-> Glycine + L-Cysteine in the cytosol. L-cysteinylglycine dipeptidase (EC 3.4.11.1, 3.4.11.2, 3.4.11.23), encoded by (DFER_RS21745 and DFER_RS09675) or (DFER_RS14070 and DFER_RS07795) or DFER_RS09680 or (DFER_RS02550 and DFER_RS01205) or (DFER_RS01205 and DFER_RS02550).

Genes: DFER_RS21745, DFER_RS09675, DFER_RS14070, DFER_RS07795, DFER_RS09680, DFER_RS02550, DFER_RS01205, DFER_RS13235, DFER_RS19590, DFER_RS26310